benzimidazolyl adenosylcobamide biosynthesis from adenosylcobinamide-GDP in an organism or community that the file does not name
Subsystem of Prokaryote_Universal (emmamglass/reconstructor), a genome-scale metabolic model of an organism or community that the file does not name. It holds 3 reactions.
The model file names no subsystems; reactions are grouped by the subsystem or pathway that their identifiers have in BiGG, VMH, KEGG or MetaCyc, so a group may be only a fragment of its pathway.

- Nicotinate ribonucleotide + Benzimidazole ⇌ H+ + Niacin + N1-(5'-phospho-alpha-D-ribosyl)-benzimidazole in the cytosol. rxn43847_c, no gene assigned.
- Adenosylcobinamide-GDP + N1-(5'-phospho-alpha-D-ribosyl)-benzimidazole ⇌ H+ + GMP + Coalpha-[alpha-(benzimidazolyl)]-Cobeta-adenosylcobamide 5'-phosphate in the cytosol. rxn47628_c, no gene assigned.
- H2O + Coalpha-[alpha-(benzimidazolyl)]-Cobeta-adenosylcobamide 5'-phosphate ⇌ Phosphate + Coalpha-[alpha-(benzimidazolyl)]-Cobeta-adenosylcobamide in the cytosol. rxn46279_c, no gene assigned.